Glyoxylate and dicarboxylate metabolism in Helicobacter pylori UM066
Subsystem of 1321940.5 (emmamglass/Bacterial_Pathogens_GENRE_Database), a genome-scale metabolic model of Helicobacter pylori UM066. It holds 6 reactions and 12 genes.
The model file names no subsystems; reactions are grouped by the subsystem or pathway that their identifiers have in BiGG, VMH, KEGG or MetaCyc, so a group may be only a fragment of its pathway.
Identifiers like hpyu:K751_02160 are KEGG genes, often of other species, which seem to stand in for this genome's matching genes.

reaction | equation | compartment | EC | gene rule | PMID
rxn18964_c: 2-Keto-4-Hydroxyglutaric Aldolase | 4-Hydroxy-2-oxoglutarate <-> Pyruvate + Glyoxalate | cytosol | 4.1.3.16, 4.1.3.42 | hpyu:K751_02160 | -
rxn34300_c: Glycolate dehydrogenase (NAD) | NAD + Glycolate <-> NADH + Glyoxalate + H+ | cytosol | 1.1.1.26, 1.1.1.29, 1.1.99.14 | hpyu:K751_07155 | -
rxn32194_c: Formyltetrahydrofolate Hydrolase | H2O + 10-Formyltetrahydrofolate <-> Formate + H+ + Tetrahydrofolate | cytosol | 3.5.1.10 | hpyd:HPOKI128_06845 | -
rxn33328_c: Nad+ Oxidoreductase | NAD + Formate -> NADH + CO2 | cytosol | 1.17.1.9, 1.2.1.2 | ade:Adeh_3756 | -
rxn34231_c: (S)-2-Hydroxy-Acid Oxidase | Glycolate + O2 -> H2O2 + Glyoxalate | cytosol | 1.1.3.15 | ddl:Desdi_1809 or hhr:HPSH417_02420 or hpyu:K751_04045 or hpyu:K751_09480 or dao:Desac_0637 or ftq:RO31_1351 | -
rxn31381_c: CAT | 2 H2O2 -> 2 H2O + O2 | cytosol | 1.11.1.21, 1.11.1.6 | hpyu:K751_05080 or hpc:HPPC_02355 | -

Genes: hpyu:K751_02160, hpyd:HPOKI128_06845, ddl:Desdi_1809, hhr:HPSH417_02420, hpyu:K751_04045, hpyu:K751_09480, dao:Desac_0637, ftq:RO31_1351, hpyu:K751_07155, ade:Adeh_3756, hpyu:K751_05080, hpc:HPPC_02355